One subsystem of P3_E8 (Mvgnu/glyclact), a genome-scale metabolic model of an organism or community that the file does not name: 8 reactions and 2 genes.
The model file names no subsystems; reactions are grouped by the subsystem or pathway that their identifiers have in BiGG, VMH, KEGG or MetaCyc, so a group may be only a fragment of its pathway.

- 2-Methylprop-2-enoyl-CoA + H2O → (S)-3-Hydroxyisobutyryl-CoA in the cytosol. 3-hydroxyacyl-CoA dehydratase (3-hydroxyisobutyryl-CoA) (mitochondria) (EC 4.2.1.17), no gene assigned.
- Trans-2-Methylbut-2-enoyl-CoA + H2O → (S)-3-Hydroxy-2-methylbutyryl-CoA in the cytosol. 2 Methylprop 2 enoyl CoA  2 Methylbut 2 enoyl CoA (EC 4.2.1.17), no gene assigned.
- (S)-3-Hydroxy-2-methylbutyryl-CoA + Nicotinamide adenine dinucleotide ⇌ 2-Methyl-3-acetoacetyl-CoA + H+ + Nicotinamide adenine dinucleotide - reduced in the cytosol. 3 hydroxyacyl CoA dehydrogenase  2 Methylacetoacetyl CoA (EC 1.1.1.178, 1.1.1.35), encoded by PINHENFL_03733.
- 2-Methyl-3-acetoacetyl-CoA + Coenzyme A → Acetyl-CoA + Propanoyl-CoA in the cytosol. 2-Methylacetyl-CoA thiolase (EC 2.3.1.16, 2.3.1.9), no gene assigned.
- 3-Methylbut-2-enoyl-CoA + ATP + Bicarbonate → 3-Methylglutaconyl-CoA + ADP + Phosphate + H+ in the cytosol. MCTC_1, encoded by PINHENFL_00286.
- 3-Methylglutaconyl-CoA + H2O ⇌ Hydroxymethylglutaryl CoA in the cytosol. Methylglutaconyl-CoA hydratase (EC 4.2.1.18), no gene assigned.
- 3-Methyl-2-oxobutanoate + Coenzyme A + Nicotinamide adenine dinucleotide → CO2 + Isobutyryl-CoA + Nicotinamide adenine dinucleotide - reduced in the cytosol. 2-oxoisovalerate dehydrogenase (acylating; 3-methyl-2-oxobutanoate) (EC 1.2.1.25), no gene assigned.
- (S)-3-Methyl-2-oxopentanoate + Coenzyme A + Nicotinamide adenine dinucleotide → 2-Methylbutanoyl-CoA + CO2 + Nicotinamide adenine dinucleotide - reduced in the cytosol. 2-oxoisovalerate dehydrogenase (acylating; 3-methyl-2-oxopentanoate) (EC 1.2.1.25), no gene assigned.

Genes: PINHENFL_03733, PINHENFL_00286

Subsystem: Valine, leucine and isoleucine degradation